AGORA2 Enterococcus faecium UAA910: Exchange/demand reaction
Organism: Enterococcus faecium UAA910
163 reactions and 113 genes.

- ATP + H2O -> ADP + H+ + phosphate in the cytosol. Demand for ATP, Cytosolic, no gene assigned.
- -> DNA replication in the cytosol. DNA replication, encoded by SMO_RS07515 and (SMO_RS08745 or SMO_RS05550) and SMO_RS03570 and SMO_RS07490 and SMO_RS14165 and SMO_RS14895 and SMO_RS14825 and SMO_RS08500 and SMO_RS03585 and SMO_RS14685 and SMO_RS03555 and SMO_RS08740 and SMO_RS14640 and SMO_RS04040 and unknown gene and SMO_RS03560 and (SMO_RS09040 or SMO_RS15775 or SMO_RS06605) and SMO_RS14930 and SMO_RS12305 and SMO_RS14635 and SMO_RS03575 and SMO_RS14890 and unknown gene.
- -> Protein biosynthesis in the cytosol. Protein biosynthesis, encoded by SMO_RS16305 and SMO_RS03905 and SMO_RS11940 and SMO_RS04620 and SMO_RS05280 and SMO_RS12135 and SMO_RS03785 and SMO_RS03795 and SMO_RS03980 and SMO_RS03550 and SMO_RS03915 and SMO_RS03820 and SMO_RS03855 and (SMO_RS04405 or SMO_RS03845) and SMO_RS03480 and SMO_RS03790 and SMO_RS09420 and SMO_RS03875 and SMO_RS03895 and SMO_RS04295 and SMO_RS09445 and SMO_RS09880 and SMO_RS03760 and SMO_RS03865 and SMO_RS16300 and SMO_RS07175 and SMO_RS03780 and SMO_RS03870 and SMO_RS09830 and SMO_RS03805 and SMO_RS03775 and SMO_RS09080 and SMO_RS16520 and SMO_RS03840 and SMO_RS07365 and SMO_RS14160 and unknown gene and SMO_RS12670 and SMO_RS07705 and SMO_RS03800 and SMO_RS09835 and SMO_RS03600 and SMO_RS12420 and SMO_RS03755 and SMO_RS03580 and SMO_RS03850 and SMO_RS13985 and SMO_RS03900 and SMO_RS03835 and SMO_RS16295 and SMO_RS08735 and SMO_RS05860 and SMO_RS13980 and SMO_RS09610 and SMO_RS03830 and SMO_RS08730 and (SMO_RS09230 or SMO_RS16345) and SMO_RS11935 and SMO_RS03860 and SMO_RS12315 and SMO_RS03590 and SMO_RS03815 and SMO_RS12145 and SMO_RS08725 and SMO_RS06640 and SMO_RS04160 and SMO_RS13715 and SMO_RS04615 and SMO_RS13975 and SMO_RS07355 and SMO_RS03825 and SMO_RS16515 and SMO_RS12445 and SMO_RS07575 and SMO_RS03810 and SMO_RS06580 and SMO_RS09105.
- -> RNA transcription in the cytosol. RNA transcription, encoded by SMO_RS11850 and SMO_RS16160 and SMO_RS14795 and SMO_RS03910 and SMO_RS11855 and SMO_RS14925 and SMO_RS04035 and unknown gene and SMO_RS09030 and SMO_RS16155 and SMO_RS03545 and SMO_RS09425 and unknown gene.
Boundary reactions, cytosol, leaves the system: 2-(Hydroxymethyl)phenol; 4-Hydroxy-benzyl alcohol; 5-deoxyribose; Hydroquinone; Sodium; teichuronic acid (GlcA + GalNac, 45 repeating unit).
Boundary reactions, cytosol, both ways: 4,5-dihydroxy-2,3-pentanedione; Produced biomass; Peptidoglycan polymer (n-1 subunits).
Boundary reactions, extracellular space, both ways: 1,2-Diacyl-sn-glycerol (dioctadecanoyl, n-C18:0); 1,5-Diaminopentane; 2-Oxobutanoate; L-dopa; 4-Aminobutanoate; 4-Amino-5-hydroxymethyl-2-methylpyrimidine; 7-Aminoclonazepam; chenodeoxycholate; Acetate; Acetaldehyde; N-acetyl-D-glucosamine; (R)-Acetoin; Adenosine; Adenosylcobalamin; D-alanine; L-alanine; L-alanyl-L-aspartate; L-alanyl-L-glutamine; L-alanyl-L-glutamate; L-alanylglycine; L-alanyl-L-histidine; L-alanyl-L-leucine; L-alanyl-L-threonine; 7-Amino Nitrozepam; L-arabinose; Arabinotriose; Arbutin; L-arginine; Arsenobetaine; Biotin; calcium(2+); Cadmium; cellobiose; L-cysteinylglycine; Chloramphenicol; Choline; Cholate; Choline sulfate; Chloride; Carbon dioxide; Co2+; L-Carnitine; crotonobetaine; Cu2+; Clonazepam; Gemcitabine; 2,2-Difluorodeoxyuridine; glycochenodeoxycholate; 1,4-Dihydroxy-2-naphthoate; Dopamine; 2-deoxy-D-ribose; Ethanol; Fe2+; Fe3+; Ferrichrome; Folate; Formate; D-Fructose; D-Galactose; galactitol; D-Glucosamine; gamma-butyrobetaine; glycocholate; D-glucose; L-glutamine; L-glutamate; Glycine; Glycyl-L-asparagine; Glycyl-L-aspartate; glycine betaine; Glycerol; Gly-Cys; Glycyl-L-glutamine; Glycyl-L-glutamate; Glycylleucine; Glycyl-L-methionine; Glycylphenylalanine; Glycylproline; Glycyl-L-tyrosine; proton; Water; Hg2+; L-histidine; Hypoxanthine; L-isoleucine; potassium; Kestose (2 fru, 1 glc inulin-type fructo-oligosaccharide); Kestopentaose (4 fru, 1 glc inulin-type fructo-oligosaccharide); Kestotetraose (3 fru, 1 glc inulin-type fructo-oligosaccharide); D-lactate; L-lactate; Lactulose; Lactose; L-leucine; L-lysine; Maltose; Maltohexaose; maltotriose; D-Mannose; mannotriose (beta-1,4); D-Methionine; L-methionine; L-methionyl-L-alanine; L-methionine-R-sulfoxide; L-Methionine Sulfoxide; magnesium; Mn2+; D-Mannitol; Menaquinone 7; Menaquinone 8; Sodium; Nicotinate; Nitrosochloramphenicol; Ammonium; Nitrite; Nitrazepam, Benzalin, Neozepam; O2; Ornithine; Lead; Protoheme; hydrogenphosphate; (R)-Pantothenate; L-proline; Putrescine; Ubiquinone-8; D-ribose; Riboflavin; Salicin; D-glucitol; D-serine; L-serine; Siroheme; sulfate; Spermidine; Succinate; Sucrose; Taurine; taurocholate; taurochenodeoxycholate; Thiamin; L-threonine; Trehalose; L-tryptophan; Tyramine; L-tyrosine; uracil; L-valine; Xanthine; aldehydo-D-xylose; Zinc.